One subsystem of Brevibacterium casei S18 (Tharos-ux/miscoto_tp), a genome-scale metabolic model of Brevibacterium casei S18: 12 reactions and 6 genes.

1. Cobinamide adenyltransferase, EC 2.5.1.17
   H+ + ATP + Cobinamide <-> triphosphate(5-) + Adenosyl cobinamide  (cytosol)
   Genes: unknown gene

2. Adenosyl cobinamide kinase, EC 2.7.1.156
   ATP + Adenosyl cobinamide -> H+ + ADP + Adenosyl cobinamide phosphate  (cytosol)
   Genes: unknown gene

3. Adenosyl cobinamide phosphate guanyltransferase, EC 2.7.1.156
   H+ + Adenosyl cobinamide phosphate + GTP -> Diphosphate + Adenosine-GDP-cobinamide  (cytosol)
   Genes: unknown gene

4. Adenosylcobalamin 5-phosphate synthase, EC 3.1.3.73
   Adenosine-GDP-cobinamide + N1-(alpha-D-ribosyl)-5,6-dimethylbenzimidazole -> H+ + Adenosylcobalamin + GMP  (cytosol)
   Genes: unknown gene

5. Precorrin-5 C1-methyltransferase, step 1
   H2O + cobalt-precorrin 5 -> H+ + acetaldehyde + Cobalt-precorrin-5b  (cytosol)
   Genes: g.25726.CDS.1744

6. precorrin-8X methylmutase, EC 5.4.1.2
   cobalt-precorrin 8 <-> Cobyrinate  (cytosol)
   Genes: g.25726.CDS.1577

7. precorrin-8X methylmutase, EC 5.4.1.2
   H+ + Precorrin 8 -> Hydrogenobyrinate  (cytosol)
   Genes: g.25726.CDS.1577

8. alpha-ribazole 5-phosphate phosphatase, EC 3.1.3.-
   H2O + N1-(5-Phospho-alpha-D-ribosyl)-5,6-dimethylbenzimidazole -> phosphate + N1-(alpha-D-ribosyl)-5,6-dimethylbenzimidazole  (cytosol)
   Genes: unknown gene

9. sirohydrochlorin ferrochelatase, EC 2.1.1.107, 1.3.1.76, 4.99.1.4
   Fe2+ + sirohydrochlorin -> 3 H+ + Siroheme  (cytosol)
   Genes: g.25726.CDS.2118 or g.25726.CDS.2529

10. S adenosyl L methionine uroporphyrinogen III C methyltransferase
   S-Adenosyl-L-methionine + Uroporphyrinogen III <-> H+ + S-Adenosyl-L-homocysteine + Precorrin 1  (cytosol)
   Genes: g.25726.CDS.2529 or g.25726.CDS.2282

11. S adenosyl L methionine precorrin 1 C methyltransferase
   S-Adenosyl-L-methionine + Precorrin 1 <-> S-Adenosyl-L-homocysteine + dihydrosirohydrochlorin  (cytosol)
   Genes: g.25726.CDS.2529 or g.25726.CDS.2282

12. sirohydrochlorin cobaltochelatase, EC 4.99.1.3
   Co2+ + dihydrosirohydrochlorin -> 3 H+ + cobalt-precorrin 2  (cytosol)
   Genes: 1229781.4.peg.2244

Subsystem: Vitamin B12 metabolism